Glycerophospholipid metabolism in an organism or community that the file does not name
Subsystem of Automatically generated model for Zebrafish-Skin-het - Zebrafish-Skin-het (SimonLammmm/ad-pd-retinoid), a genome-scale metabolic model of an organism or community that the file does not name. It holds 41 reactions.
The model file names no subsystems; reactions are grouped by the subsystem or pathway that their identifiers have in BiGG, VMH, KEGG or MetaCyc, so a group may be only a fragment of its pathway.

reaction | equation | compartment | EC | gene rule | PMID
PCHOLPgm: Phosphatidylcholine phosphatidohydrolase [Golgi membrane] | H2O [cytoplasm] + Phosphatidylcholine [Golgi apparatus lumen] => Choline [cytoplasm] + Phosphatidate [Golgi apparatus lumen] | several | 3.1.4.4 | - | -
CHOLK: ATP:choline phosphotransferase [cytosol] | ATP + Choline => ADP + Choline phosphate C5H13NO4P | cytoplasm | 2.7.1.32 | - | -
CHLPCTD: CTP:choline-phosphate cytidylyltransferase [cytosol] | CTP + Choline phosphate C5H13NO4P => Diphosphate + CDPcholine C14H25N4O11P2 | cytoplasm | 2.7.7.15 | - | -
CEPTC: CDP-choline:1,2-diacyl-sn-glycerol cholinephosphotransferase [endoplasmic reticulum membrane] | Diacylglycerol + CDPcholine C14H25N4O11P2 => CMP + Phosphatidylcholine | cytoplasm | 2.7.8.2 | - | -
PCHOLP: Phosphatidylcholine phosphatidohydrolase [cytosol] | H2O + Phosphatidylcholine => Choline + Phosphatidate | cytoplasm | 3.1.4.4 | - | -
CDS: CTP:phosphatidate cytidyltransferase [endoplasmic reticulum membrane] | CTP [cytoplasm] + Phosphatidate [cytoplasm] => Diphosphate [cytoplasm] + CDP-1,2-diacylglycerol [membrane] | several | 2.7.7.41 | - | -
CDIPTr: CDP-diacylglycerol:myo-inositol 3-phosphatidyltransferase [Golgi membrane] | Myo-Inositol [cytoplasm] + CDP-1,2-diacylglycerol [membrane] => CMP [cytoplasm] + 1-Phosphatidyl-D-myo-inositol [membrane] | several | 2.7.8.11 | - | -
CLS_c: CDP-diacylglycerol:phosphatidylglycerol 3-phosphatidyltransferase [mitochondrial inner membrane] | CDP-1,2-diacylglycerol [membrane] + Phosphatidylglycerol [cytoplasm] <=> CMP [cytoplasm] + Cardiolipin [membrane] | several | - | - | -
CLPNS: [mitochondrial inner membrane] | 2 Phosphatidylglycerol [cytoplasm] <=> Glycerol [cytoplasm] + Cardiolipin [membrane] | several | - | - | -
R754_c: Phosphatidylcholine 2-acylhydrolase [cytosol] | H2O [cytoplasm] + Phosphatidylcholine [cytoplasm] => Fatty acid [cytoplasm] + 2-Lysolecithin [membrane] | several | 3.1.1.4 | - | -
R760_c: Acyl-CoA:1-acyl-sn-glycero-3-phosphocholine O-acyltransferase [endoplasmic reticulum membrane] | Acyl-CoA [cytoplasm] + 2-Lysolecithin [membrane] => CoA [cytoplasm] + Phosphatidylcholine [endoplasmic reticulum membrane] | several | 2.3.1.23 | - | -
LPLIPAL2G: 1-Acyl-sn-glycero-3-phosphocholine acylhydrolase [endoplasmic reticulum membrane] | H2O [cytoplasm] + 2-Lysolecithin [membrane] => Fatty acid [cytoplasm] + Sn-Glycero-3-phosphocholine [cytoplasm] | several | 3.1.1.5 | - | -
LPLIPAL1Erm: 1-Acyl-sn-glycero-3-phosphoethanolamine aldehydohydrolase [endoplasmic reticulum membrane] | H2O [cytoplasm] + 1-Acyl-sn-glycero-3-phosphoethanolamine [membrane] <=> Fatty acid [cytoplasm] + Sn-Glycero-3-phosphoethanolamine [cytoplasm] | several | 3.1.1.5 | - | -
LPLIPAL1Epm: 1-Acyl-sn-glycero-3-phosphoethanolamine aldehydohydrolase [plasma membrane] | H2O [cytoplasm] + 1-Acyl-sn-glycero-3-phosphoethanolamine [membrane] <=> Fatty acid [cytoplasm] + Sn-Glycero-3-phosphoethanolamine [cytoplasm] | several | 3.1.1.5 | - | -
LPLIPAL2Erm: L-2-Lysophosphatidylethanolamine aldehydohydrolase [endoplasmic reticulum membrane] | H2O + 2-Acyl-sn-glycero-3-phosphoethanolamine <=> Fatty acid + Sn-Glycero-3-phosphoethanolamine | cytoplasm | 3.1.1.5 | - | -
LPLIPAL2Epm: L-2-Lysophosphatidylethanolamine aldehydohydrolase [plasma membrane] | H2O + 2-Acyl-sn-glycero-3-phosphoethanolamine <=> Fatty acid + Sn-Glycero-3-phosphoethanolamine | cytoplasm | 3.1.1.5 | - | -
GPDDA1: Glycerophosphodiester phosphodiesterase  [cytosol] | H2O + Sn-Glycero-3-phosphocholine => H+ + Glycerol 3-phosphate + Choline | cytoplasm | 3.1.4.46 | - | -
G3PD1: sn-Glycerol-3-phosphate:NAD+ 2-oxidoreductase [cytosol] | NAD+ + Glycerol 3-phosphate <=> NADH + H+ + Dihydroxyacetone phosphate | cytoplasm | 1.1.1.8 | - | -
LPLIPAL2Gpm: 1-Acyl-sn-glycero-3-phosphocholine acylhydrolase [plasma membrane] | H2O [cytoplasm] + 2-Lysolecithin [membrane] => Fatty acid [cytoplasm] + Sn-Glycero-3-phosphocholine [cytoplasm] | several | 3.1.1.5 | - | -
PSSA1: phosphatidylserine synthase 1 [plasma membrane] | L-Serine [cytoplasm] + Phosphatidylcholine [cytoplasm] => Choline [cytoplasm] + Phosphatidylserine [membrane] | several | - | - | -
CHLP: Phosphocholine phosphohydrolase [cytosol] | H2O + Choline phosphate C5H13NO4P => Phosphate + Choline | cytoplasm | 3.1.3.75 | - | -
R756_e: Phosphatidylcholine 2-acylhydrolase [extracellular] | H2O [extracellular space] + Phosphatidylcholine [extracellular space] => 2-Lysolecithin [membrane] + R total [extracellular space] | several | 3.1.1.4 | - | -
R992_c: Phosphatidylethanolamine phosphatidohydrolase [Golgi membrane] | H2O [cytoplasm] + Phosphatidylethanolamine [Golgi apparatus lumen] => Ethanolamine [cytoplasm] + Phosphatidate [Golgi apparatus lumen] | several | 3.1.4.4 | - | -
ETHAK: ATP:ethanolamine O-phosphotransferase [cytosol] | ATP + Ethanolamine => ADP + Ethanolamine phosphate C2H7NO4P | cytoplasm | 2.7.1.82 | - | -
PETHCT: CTP:ethanolamine-phosphate cytidylyltransferase [cytosol] | CTP + Ethanolamine phosphate C2H7NO4P => Diphosphate + CDPethanolamine C11H19N4O11P2 | cytoplasm | 2.7.7.14 | - | -
R1001_c: CDPethanolamine:1,2-diacylglycerol ethanolaminephosphotransferase [endoplasmic reticulum membrane] | Diacylglycerol [cytoplasm] + CDPethanolamine C11H19N4O11P2 [cytoplasm] => CMP [cytoplasm] + Phosphatidylethanolamine [endoplasmic reticulum membrane] | several | 2.7.8.1 | - | -
CEPTE: CDPethanolamine:1,2-diacylglycerol ethanolaminephosphotransferase [plasma membrane] | Diacylglycerol + CDPethanolamine C11H19N4O11P2 => CMP + Phosphatidylethanolamine | cytoplasm | 2.7.8.1 | - | -
R993_c: Phosphatidylethanolamine phosphatidohydrolase [cytosol] | H2O + Phosphatidylethanolamine => Ethanolamine + Phosphatidate | cytoplasm | 3.1.4.4 | - | -
PLIPA2E: Phosphatidylethanolamine 2-acylhydrolase [cytosol] | H2O [cytoplasm] + Phosphatidylethanolamine [cytoplasm] => Fatty acid [cytoplasm] + 1-Acyl-sn-glycero-3-phosphoethanolamine [membrane] | several | 3.1.1.4 | - | -
R1579_c: Acyl-CoA:1-acyl-sn-glycero-3-phosphoethanolamine O-acyltransferase [endoplasmic reticulum membrane] | Acyl-CoA [cytoplasm] + 1-Acyl-sn-glycero-3-phosphoethanolamine [membrane] => CoA [cytoplasm] + Phosphatidylethanolamine [endoplasmic reticulum membrane] | several | 2.3.1.23, 2.3.1.51 | - | -
PSSA2: phosphatidyl serine synthase family protein [plasma membrane] | L-Serine [cytoplasm] + Phosphatidylethanolamine [cytoplasm] => Ethanolamine [cytoplasm] + Phosphatidylserine [membrane] | several | - | - | -
ETHP: Phosphoethanolamine phosphohydrolase [cytosol] | H2O + Ethanolamine phosphate C2H7NO4P => Phosphate + Ethanolamine | cytoplasm | 3.1.3.75 | - | -
PLIPA2Ee: Phosphatidylethanolamine 2-acylhydrolase [extracellular] | H2O [extracellular space] + Phosphatidylethanolamine [extracellular space] => 1-Acyl-sn-glycero-3-phosphoethanolamine [membrane] + R total [extracellular space] | several | 3.1.1.4 | - | -
PSD120mim: Phosphatidyl-L-serine carboxy-lyase [mitochondrial inner membrane] | Phosphatidylserine [mitochondrial inner membrane] => CO2 [mitochondrial matrix] + Phosphatidylethanolamine [mitochondrial matrix] | several | 4.1.1.65 | - | -
PETOHMm: S-Adenosyl-L-methionine:phosphatidylethanolamine N-methyltransferase [mitochondrial inner membrane] | S-Adenosyl-L-methionine + Phosphatidylethanolamine <=> S-Adenosyl-L-homocysteine + Phosphatidylcholine | mitochondrial matrix | 2.1.1.17 | - | -
PCHOLPm: Phosphatidylcholine phosphatidohydrolase [plasma membrane] | H2O + Phosphatidylcholine => Choline + Phosphatidate | mitochondrial matrix | 3.1.4.4 | - | -
CDSm: CTP:phosphatidate cytidyltransferase [mitochondrial inner membrane] | CTP [mitochondrial matrix] + Phosphatidate [mitochondrial matrix] => Diphosphate [mitochondrial matrix] + CDP-1,2-diacylglycerol [membrane] | several | 2.7.7.41 | - | -
R1217_c: 2-Acyl-sn-glycero-3-phosphocholine acylhydrolase [endoplasmic reticulum membrane] | H2O [cytoplasm] + 1-Lysophosphatidylcholine [membrane] => Fatty acid [cytoplasm] + Sn-Glycero-3-phosphocholine [cytoplasm] | several | 3.1.1.5 | - | -
R1218_c: 2-Acyl-sn-glycero-3-phosphocholine acylhydrolase [plasma membrane] | H2O [cytoplasm] + 1-Lysophosphatidylcholine [membrane] => Fatty acid [cytoplasm] + Sn-Glycero-3-phosphocholine [cytoplasm] | several | 3.1.1.5 | - | -
PAFH: 1-Alkyl-2-acetyl-sn-glycero-3-phosphocholine acetohydrolase [cytosol] | H2O [cytoplasm] + 1-alkyl 2-acteylglycerol 3-phosphocholine, Platelet-activating factor [cytoplasm] => Acetate [cytoplasm] + 1-Alkyl-sn-glycero-3-phosphocholine [membrane] | several | 3.1.1.47 | - | -
PAFS: Acetyl-CoA:1-alkyl-sn-glycero-3-phosphocholine 2-O-acetyltransferase [endoplasmic reticulum membrane] | Acetyl-CoA [cytoplasm] + 1-Alkyl-sn-glycero-3-phosphocholine [membrane] => CoA [cytoplasm] + 1-alkyl 2-acteylglycerol 3-phosphocholine, Platelet-activating factor [membrane] | several | 2.3.1.23, 2.3.1.67 | - | -